One subsystem of AGORA2 Streptococcus pneumoniae P1031, a genome-scale metabolic model of Streptococcus pneumoniae P1031, version 2.01: 4 reactions and 4 genes.

1. Adenine Phosphoribosyltransferase, EC 2.4.2.7, 2.4.2.8
   Adenine + 5-Phospho-alpha-D-ribose 1-diphosphate → AMP + Diphosphate  (cytosol)
   Genes: SPP_RS07870
   Rhea 16612; KEGG R00190; MetaNetX MNXR95482

2. Guanine Phosphoribosyltransferase, EC 2.4.2.22, 2.4.2.7, 2.4.2.8
   Guanine + 5-Phospho-alpha-D-ribose 1-diphosphate → GMP + Diphosphate  (cytosol)
   Genes: SPP_RS00060
   Rhea 25427; KEGG R01229; MetaNetX MNXR100409

3. Hypoxanthine Phosphoribosyltransferase (Hypoxanthine), EC 2.4.2.8
   Hypoxanthine + 5-Phospho-alpha-D-ribose 1-diphosphate → IMP + Diphosphate  (cytosol)
   Genes: SPP_RS00060
   Rhea 17976; KEGG R01132; MetaNetX MNXR100752

4. uracil phosphoribosyltransferase, EC 2.4.2.9
   5-Phospho-alpha-D-ribose 1-diphosphate + uracil → Diphosphate + UMP  (cytosol)
   Genes: SPP_RS06505 and (SPP_RS06505 or SPP_RS03680)
   KEGG R00966; MetaNetX MNXR105142

Subsystem: Nucleotide salvage pathway